AGORA2 Escherichia coli BCE030 MS 09: Xenobiotics metabolism
Organism: Escherichia coli BCE030 MS 09
34 reactions and 36 genes.

1. 2-Aryl-2-methylmalonate carboxy-lyase (AMMCL)
   2-Aryl-2-methylmalonate + H+ <=> 2-Arylpropionate + CO2  (cytosol)
   Genes: ECBCE030MS09_RS12340 or WP_001283490.1

2. alcophosphamide:NAD+ oxidoreductase (APOR)
   Aldophosphamide + H+ + NADH <=> Alcophosphamide + NAD+  (cytosol)
   Genes: WP_001058802.1 or ECBCE030MS09_RS06365 or WP_000737356.1 or ECBCE030MS09_RS02580 or ECBCE030MS09_RS17710 or ECBCE030MS09_RS05915

3. 2-carboxybenzaldehyde dehydrogenase (CBZALDDH)
   H2O + NAD+ + o-Formylbenzoic acid <=> 2 H+ + NADH + Phthalate  (cytosol)
   Genes: WP_000799956.1 or ECBCE030MS09_RS06885

4. Cyclohexylamine:oxygen oxidoreductase (deaminating) (CHAOR)
   Cyclohexylamine + H2O + O2 => Cyclohexanone + Hydrogen peroxide + Ammonium  (cytosol)
   Genes: WP_001416681.1 or ECBCE030MS09_RS11370

5. (1-Hydroxycyclohexan-1-yl)acetyl-CoA cyclohexanone-lyase (HCHACHL)
   (1-Hydroxycyclohexan-1-yl)acetyl-CoA <=> Acetyl-CoA + Cyclohexanone + H+  (cytosol)
   Genes: ECBCE030MS09_RS22205 or WP_001013494.1

6. cis-3-Chloro-2-propene-1-ol:NAD+ oxidoreductase (CLPOR)
   cis-3-Chloro-2-propene-1-ol + NAD+ <=> cis-3-Chloroallyl aldehyde + H+ + NADH  (cytosol)
   Genes: ECBCE030MS09_RS05915 or ECBCE030MS09_RS02580 or ECBCE030MS09_RS17710 or WP_001058802.1 or WP_000737356.1 or ECBCE030MS09_RS06365

7. Cephalosporin-C acetylhdrolase (CSPRNAH)
   Cephalosporin C + H2O <=> Acetate + Deacetylcephalosporin C + H+  (cytosol)
   Genes: WP_001300821.1

8. Malonyl-CoA:3,4-dichloroaniline N-malonyltransferase (DCAMT)
   3,4-Dichloroaniline + Malonyl-CoA <=> N-(3,4-Dichlorophenyl)-malonamate + CoA  (cytosol)
   Genes: WP_000187919.1 or ECBCE030MS09_RS06430

9. Dichloromethane chloride-lyase (chloride-hydrolysing) (DCMTHCL)
   Dichloromethane + H2O <=> 2 Hydrochloric Acid + formaldehyde  (cytosol)
   Genes: ECBCE030MS09_RS08685 or WP_024181587.1 or ECBCE030MS09_RS04790

10. formaldehyde:NAD+ oxidoreductase (mycothiol-formylating) (FALDOR)
   formaldehyde + Mycothiol + NAD+ <=> H+ + NADH + S-Formylmycothiol  (cytosol)
   Genes: WP_000799956.1 or ECBCE030MS09_RS06885

11. 5,6-dihydro-5-fluorouracil amidohydrolase (DHFUAH)
   5,6-Dihydro-5-fluorouracil + H2O <=> alpha-Fluoro-beta-ureidopropionic acid + H+  (cytosol)
   Genes: ECBCE030MS09_RS03160

12. 5-deoxy-5-fluorocytidine aminohydrolase (DOFCAH)
   5-Deoxy-5-fluorocytidine + H2O + H+ <=> 5-Deoxy-5-fluorouridine + Ammonium  (cytosol)
   Genes: ECBCE030MS09_RS21360

13. ATP:5-fluorodeoxyuridine 5-phosphotransferase (FDOUPT)
   5-Fluorodeoxyuridine + ATP <=> 5-Fluorodeoxyuridine monophosphate + ADP  (cytosol)
   Genes: WP_001173676.1

14. ATP:5-fluorouridine 5-phosphotransferase (FUDNPT)
   5-Fluorouridine + ATP <=> 5-Fluorouridine monophosphate + ADP  (cytosol)
   Genes: WP_001394715.1 or ECBCE030MS09_RS10115

15. 5-fluorouridine monophosphate:diphosphate phospho-alpha-D-ribosyl-transferase (FUMNPRT)
   5-Fluorouracil + H+ + 5-Phospho-alpha-D-ribose 1-diphosphate <=> 5-Fluorouridine monophosphate + Diphosphate  (cytosol)
   Genes: ECBCE030MS09_RS12560 or WP_000334220.1

16. ATP:guanidinoethyyl-methyl-phosphate phosphotransferase (GEMPPT)
   ATP + Guanidinoethyl methyl phosphate <=> ADP + H+ + N-Phosphoguanidinoethyl methyl phosphate  (cytosol)
   Genes: WP_000529576.1 or ECBCE030MS09_RS11730

17. 4-Hydroxybenzoylformate carboxy-lyase (HBZLFCL)
   4-Hydroxybenzoylformate + H+ <=> 4-Hydroxybenzaldehyde (iJN746) + CO2  (cytosol)
   Genes: ECBCE030MS09_RS15155

18. Trichloroethanol:NAD+ Oxidoreductase (HMR_7038), EC 1.1.1.1
   Chloral Hydrate + H+ + NADH => Trichloroethanol + H2O + NAD+  (cytosol)
   Genes: ECBCE030MS09_RS06365 or WP_000737356.1 or WP_001058802.1 or ECBCE030MS09_RS17710 or ECBCE030MS09_RS02580 or ECBCE030MS09_RS05915
   KEGG R07105

19. 4-Hydroxymethylsalicylaldehyde: NAD+ Oxidoreductase (HMSALDOR)
   2-Hydroxy-4-hydroxymethyl-benzaldehyde + H2O + NAD+ <=> 4-Hydroxymethylsalicylate + 2 H+ + NADH  (cytosol)
   Genes: WP_000799956.1 or ECBCE030MS09_RS06885

20. 1-Hydroxy-2-naphthaldehyde: NAD+ Oxidoreductase (HNALDOR)
   1-Hydroxy-2-naphthaldehyde + H2O + NAD+ <=> 1-Hydroxy-2-naphthoate + 2 H+ + NADH  (cytosol)
   Genes: ECBCE030MS09_RS06885 or WP_000799956.1

21. 2-hydroxy-6-oxocyclohexane-1-carbonyl-CoA hydrolase (decyclizing) (HOCHCCOAH)
   6-Oxo-2-hydroxycyclohexane-1-carboxyl-CoA + H2O <=> 3-Hydroxypimelyl-CoA + H+  (cytosol)
   Genes: ECBCE030MS09_RS13350 or ECBCE030MS09_RS22190

22. 4-hydroxy-5-phenyltetrahydro-1,3-oxazin-2-one:NAD+ oxidoreductase (HPTHOOR)
   4-Hydroxy-5-phenyltetrahydro-1,3-oxazin-2-one + NAD+ <=> 5-Phenyl-1,3-oxazinane-2,4-dione + H+ + NADH  (cytosol)
   Genes: ECBCE030MS09_RS05915 or ECBCE030MS09_RS17710 or ECBCE030MS09_RS02580 or WP_000737356.1 or ECBCE030MS09_RS06365 or WP_001058802.1

23. 3-Isopropylbut-3-enoyl-CoA thioesterase (IPBET)
   3-Isopropylbut-3-enoyl-CoA + H2O <=> 3-Isopropylbut-3-enoic acid + CoA + 2 H+  (cytosol)
   Genes: ECBCE030MS09_RS13350 or ECBCE030MS09_RS22190

24. 2-Ketocyclohexane-1-carboxyl-CoA Hydrolase (KCHCCOAH)
   2-Oxocyclohexane-1-carbonyl-CoA + H2O <=> 2 H+ + Pimeloyl-CoA  (cytosol)
   Genes: ECBCE030MS09_RS22190 or ECBCE030MS09_RS13350

25. ATP:5-methyldeoxycytidine-5-phosphate phosphotransferase (MDOCPPT)
   ATP + Deoxy-5-methylcytidylate <=> 5-Methyldeoxycytidine diphosphate + ADP  (cytosol)
   Genes: WP_000224573.1

26. 3-Methylsalicylaldehyde: NAD+ Oxidoreductase (MSALDOR)
   H2O + 2-Hydroxy-3-methylbenzaldehyde + NAD+ <=> 3-Methylsalicylate + 2 H+ + NADH  (cytosol)
   Genes: ECBCE030MS09_RS06885 or WP_000799956.1

27. 1-Naphthaldehyde: NAD+ Oxidoreductase (NPTHALDOR)
   1-Naphthaldehyde + H2O + NAD+ <=> alpha-Naphthoic acid + 2 H+ + NADH  (cytosol)
   Genes: ECBCE030MS09_RS06885 or WP_000799956.1

28. 2-Naphthaldehyde: NAD+ Oxidoreductase (NPTHLTOR)
   2-Naphthaldehyde + H2O + NAD+ <=> beta-Naphthoic acid + 2 H+ + NADH  (cytosol)
   Genes: ECBCE030MS09_RS06885 or WP_000799956.1

29. Penicillin hydrolase (PCNH)
   H2O + Penicillin <=> H+ + Penicilloic acid  (cytosol)
   Genes: ECBCE030MS09_RS03160

30. Penicillin G Hydrolase (PNCLNH)
   H2O + Penicillin G => Benzylpenicilloic acid + H+  (cytosol)
   Genes: ECBCE030MS09_RS03160

31. 2-phenyl-1,3-propanediol monocarbamate:NAD+ oxidoreductase (PPDMCOR)
   2-Phenyl-1,3-propanediol monocarbamate + NAD+ <=> 3-Carbamoyl-2-phenylpropionaldehyde + H+ + NADH  (cytosol)
   Genes: ECBCE030MS09_RS06365 or WP_000737356.1 or WP_001058802.1 or ECBCE030MS09_RS05915 or ECBCE030MS09_RS17710 or ECBCE030MS09_RS02580

32. trans-3-Chloro-2-propene-1-ol:NAD+ oxidoreductase (TCLPOR)
   NAD+ + trans-3-Chloro-2-propene-1-ol <=> H+ + NADH + trans-3-Chloroallyl aldehyde  (cytosol)
   Genes: ECBCE030MS09_RS02580 or ECBCE030MS09_RS17710 or ECBCE030MS09_RS05915 or WP_001058802.1 or ECBCE030MS09_RS06365 or WP_000737356.1

33. 6-thioinosine 5-monophosphate:NAD+ oxidoreductase (TIMNPOR)
   6-Thioinosine 5-monophosphate + H2O + NAD+ <=> 6-Thioxanthine 5-monophosphate + H+ + NADH  (cytosol)
   Genes: WP_001299507.1

34. ATP:viomycin O-phosphotransferase (VMCNPT)
   ATP + Viomycin <=> ADP + H+ + O-Phosphoviomycin  (cytosol)
   Genes: ECBCE030MS09_RS03700 or WP_000002907.1

Genes: ECBCE030MS09_RS12340, WP_001283490.1, WP_001058802.1, ECBCE030MS09_RS06365, WP_000737356.1, ECBCE030MS09_RS02580, ECBCE030MS09_RS17710, ECBCE030MS09_RS05915, WP_000799956.1, ECBCE030MS09_RS06885, WP_001416681.1, ECBCE030MS09_RS11370, WP_001300821.1, WP_000187919.1, ECBCE030MS09_RS06430, ECBCE030MS09_RS08685, WP_024181587.1, ECBCE030MS09_RS04790, ECBCE030MS09_RS03160, ECBCE030MS09_RS21360, WP_001173676.1, WP_001394715.1, ECBCE030MS09_RS10115, ECBCE030MS09_RS12560, WP_000334220.1, WP_000529576.1, ECBCE030MS09_RS11730, ECBCE030MS09_RS15155, ECBCE030MS09_RS22205, WP_001013494.1, ECBCE030MS09_RS13350, ECBCE030MS09_RS22190, WP_000224573.1, WP_001299507.1, ECBCE030MS09_RS03700, WP_000002907.1